KBase model GCF_000217795.1: Alanine, aspartate and glutamate metabolism
Organism: Thermodesulfatator indicus DSM 15286
10 reactions and 13 genes.
The model file names no subsystems; reactions are grouped by the subsystem or pathway that their identifiers have in BiGG, VMH, KEGG or MetaCyc, so a group may be only a fragment of its pathway.

- H2O + O2 + L-Aspartate => NH3 + H2O2 + Oxaloacetate in the cytosol. L-Aspartic acid:oxygen oxidoreductase (deaminating) (EC 1.4.3.16, 1.4.3.2), encoded by THEIN_RS01010.
- 2-Oxoglutarate + L-Aspartate <=> L-Glutamate + Oxaloacetate in the cytosol. L-Aspartate:2-oxoglutarate aminotransferase (EC 2.6.1.1), encoded by THEIN_RS11295 and THEIN_RS00220 and THEIN_RS07000.
- L-Glutamine + D-fructose-6-phosphate <=> L-Glutamate + D-Glucosamine phosphate in the cytosol. L-glutamine:D-fructose-6-phosphate isomerase (deaminating) (EC 2.6.1.16), encoded by THEIN_RS06205.
- ATP + NH3 + L-Glutamate => ADP + Phosphate + L-Glutamine + H+ in the cytosol. L-Glutamate:ammonia ligase (ADP-forming) (EC 6.3.1.2), encoded by THEIN_RS11205.
- H2O + ATP + L-Aspartate + L-Glutamine => PPi + AMP + L-Glutamate + 2 H+ + L-Asparagine in the cytosol. L-aspartate:L-glutamine amido-ligase (AMP-forming) (EC 6.3.5.4), encoded by THEIN_RS03575.
- NADP + 2 L-Glutamate <=> NADPH + 2-Oxoglutarate + L-Glutamine + H+ in the cytosol. L-Glutamate:NADP+ oxidoreductase (transaminating) (EC 1.4.1.13), encoded by THEIN_RS04665 and THEIN_RS03785.
- H2O + L-Glutamine => NH3 + L-Glutamate in the cytosol. L-Glutamine amidohydrolase (EC 3.5.1.2, 3.5.1.38, 6.3.5.4), encoded by THEIN_RS04230.
- ATP + L-Aspartate + Citrulline <=> PPi + AMP + 2 H+ + L-Argininosuccinate in the cytosol. L-Citrulline:L-aspartate ligase (AMP-forming) (EC 6.3.4.5), encoded by THEIN_RS02800.
- L-Argininosuccinate <=> L-Arginine + Fumarate in the cytosol. 2-(Nomega-L-arginino)succinate arginine-lyase (fumarate-forming) (EC 4.3.2.1), encoded by THEIN_RS06615.
- L-Aspartate <=> NH3 + Fumarate in the cytosol. L-Aspartate ammonia-lyase (EC 3.5.1.38, 4.3.1.1), encoded by THEIN_RS02455.